Methylglyoxal Metabolism in an organism or community that the file does not name
Subsystem of 167 (SBRG/bigg_models), a genome-scale metabolic model of an organism or community that the file does not name. It holds 9 reactions and 8 genes.

1. Aminoacetone:oxygen oxidoreductase(deaminating)(flavin-containing) (AACTOOR), EC 1.4.3.21, 1.4.3.4, 1.4.3.6
   O2 + Aminoacetone + H2O → Methylglyoxal + Ammonium + Hydrogen peroxide  (cytosol)

2. Aldose reductase (methylglyoxal) (ALR2), EC 1.1.1, 1.1.1.-
   Methylglyoxal + Nicotinamide adenine dinucleotide phosphate - reduced + H+ → Nicotinamide adenine dinucleotide phosphate + Acetol  (cytosol)
   Genes: UMNK88_3767 or UMNK88_215 or UMNK88_2246 or UMNK88_3757

3. Glyoxalase III (GLYOX3), EC 4.2.1.130
   Methylglyoxal + H2O → H+ + D-Lactate  (cytosol)

4. D-Lactaldehyde:NAD+ 1-oxidoreductase (LALDO2x), EC 1.1.1.78, 1.1.1.79
   Methylglyoxal + Nicotinamide adenine dinucleotide - reduced + H+ → D-Lactaldehyde + Nicotinamide adenine dinucleotide  (cytosol)
   Genes: UMNK88_4784

5. Lacaldehyde reductase (R-propane-1,2-diol forming) (LCARR), EC 1.1.1.77
   Nicotinamide adenine dinucleotide - reduced + D-Lactaldehyde + H+ ⇌ (R)-Propane-1,2-diol + Nicotinamide adenine dinucleotide  (cytosol)

6. L-Lactaldehyde:NADP+ 1-oxidoreductase (LALDO3), EC 1.1.1.283, 1.2.1.49
   Methylglyoxal + Nicotinamide adenine dinucleotide phosphate - reduced + H+ → L-Lactaldehyde + Nicotinamide adenine dinucleotide phosphate  (cytosol)

7. Lactoylglutathione lyase (LGTHL), EC 4.4.1.5
   Methylglyoxal + Reduced glutathione → (R)-S-Lactoylglutathione  (cytosol)
   Genes: UMNK88_2111

8. Hydroxyacylglutathione hydrolase (GLYOX), EC 3.1.2.6
   H2O + (R)-S-Lactoylglutathione → Reduced glutathione + D-Lactate + H+  (cytosol)
   Genes: UMNK88_219

9. Methylglyoxal synthase (MGSA), EC 4.2.3.3
   Dihydroxyacetone phosphate → Phosphate + Methylglyoxal  (cytosol)
   Genes: UMNK88_1117

Genes: UMNK88_3767, UMNK88_215, UMNK88_2246, UMNK88_3757, UMNK88_219, UMNK88_4784, UMNK88_2111, UMNK88_1117